One subsystem of AGORA2 Escherichia coli BCE008 MS 13, a genome-scale metabolic model of Escherichia coli BCE008 MS 13, version 2.01: 21 reactions and 14 genes.

- adenosyl-cobyric acid + 1-Aminopropan-2-ol ⇌ Adenosyl cobinamide + H2O in the cytosol. adenosylcobinamide amidohydrolase (EC 3.5.1.90), encoded by WP_001300506.1. MetaNetX MNXR81558.
- Adenosyl cobinamide + ATP → Adenosyl cobinamide phosphate + ADP + H+ in the cytosol. Adenosyl cobinamide kinase (EC 2.7.1.156), encoded by ECBCE008MS13_RS12480 or (WP_001408196.1 or ECBCE008MS13_RS22385). MetaNetX MNXR81559.
- Adenosyl cobinamide phosphate + GTP + H+ → Adenosine-GDP-cobinamide + Diphosphate in the cytosol. Adenosyl cobinamide phosphate guanyltransferase (EC 2.7.1.156), encoded by 1116471.3.2449_35.peg. MetaNetX MNXR356.
- Adenosine-GDP-cobinamide + N1-(alpha-D-ribosyl)-5,6-dimethylbenzimidazole → Adenosylcobalamin + GMP + H+ in the cytosol. Adenosylcobalamin 5-phosphate synthase (EC 3.1.3.73), encoded by 1116471.3.2448_37.peg. MetaNetX MNXR81563.
- ATP + Cob(I)alamin + H+ ⇌ Adenosylcobalamin + triphosphate(5-) in the cytosol. cob(I)alamin adenosyltransferase (EC 2.5.1.17), no gene assigned. MetaNetX MNXR81874.
- ATP + Cobinamide + H+ ⇌ Adenosyl cobinamide + triphosphate(5-) in the cytosol. Cobinamide adenyltransferase (EC 2.5.1.17), encoded by ECBCE008MS13_RS16755. MetaNetX MNXR81868.
- Adenosyl cobinamide + GTP → Adenosyl cobinamide phosphate + GDP + H+ in the cytosol. Adenosyl cobinamide kinase (GTP) (EC 2.7.1.156), encoded by ECBCE008MS13_RS12480 or (WP_001408196.1 or ECBCE008MS13_RS22385). MetaNetX MNXR85460.
- adenosyl-cobyric acid + 1-Aminopropan-2-ol + ATP → Adenosyl cobinamide + ADP + H+ + phosphate in the cytosol. adenosylcobinamide-phosphate synthase (EC 6.3.1.10), encoded by 1116471.3.1341.peg. MetaNetX MNXR81553.
- adenosyl-cobyric acid + D-1-Aminopropan-2-ol O-phosphate + ATP → Adenosyl cobinamide phosphate + ADP + H+ + phosphate in the cytosol. adenosylcobinamide-phosphate synthase (EC 6.3.1.10), encoded by 1116471.3.1341.peg. MetaNetX MNXR469.
- S-Adenosyl-L-methionine + cobalt-precorrin 4 → S-Adenosyl-L-homocysteine + cobalt-precorrin 5 + H+ in the cytosol. precorrin-4 C11-methyltransferase (EC 2.1.1.133), no gene assigned. MetaNetX MNXR68568.
- S-Adenosyl-L-methionine + Precorrin 1 ⇌ S-Adenosyl-L-homocysteine + dihydrosirohydrochlorin in the cytosol. S adenosyl L methionine precorrin 1 C methyltransferase, encoded by ECBCE008MS13_RS04860. MetaNetX MNXR6043.
- S-Adenosyl-L-methionine + Uroporphyrinogen III ⇌ S-Adenosyl-L-homocysteine + H+ + Precorrin 1 in the cytosol. S adenosyl L methionine uroporphyrinogen III C methyltransferase, encoded by ECBCE008MS13_RS04860. MetaNetX MNXR5475.
- dihydrosirohydrochlorin + NAD+ → H+ + NADH + sirohydrochlorin in the cytosol. sirohydrochlorin dehydrogenase (NAD) (EC 1.3.1.76, 2.1.1.107), encoded by 1116471.3.4153_1.peg or 1116471.3.4153_1.peg. MetaNetX MNXR69898.
- Fe2+ + sirohydrochlorin → 3 H+ + Siroheme in the cytosol. sirohydrochlorin ferrochelatase (EC 2.1.1.107, 1.3.1.76, 4.99.1.4), encoded by ECBCE008MS13_RS04860. MetaNetX MNXR69900.
- S-Adenosyl-L-methionine + cobalt-precorrin 5 + H2O → Acetaldehyde + S-Adenosyl-L-homocysteine + cobalt-precorrin 6 + H+ in the cytosol. precorrin-5 C1-methyltransferase (EC 2.1.1.-), no gene assigned. MetaNetX MNXR68569.
- 2 S-Adenosyl-L-methionine + Coproporphyrinogen III → 2 CO2 + 2 5-Deoxyadenosine + 2 L-methionine + Protoporphyrinogen IX in the cytosol. Oxygen Independent coproporphyrinogen-III oxidase (EC 1.3.99.22), encoded by ECBCE008MS13_RS02110. MetaNetX MNXR1273.
- 3 Fumarate + Protoporphyrinogen IX → Protoporphyrin + 3 Succinate in the cytosol. protoporphyrinogen oxidase (anaerobic) (EC 1.3.3.4), encoded by ECBCE008MS13_RS02200. MetaNetX MNXR69778.
- 2 Cob(II)yrinate a,c diamide + NADH → 2 Cob(I)yrinate a,c diamide + H+ + NAD+ in the cytosol. cob(II)yrinic acid a,c-diamide reductase (EC 1.16.8.1), no gene assigned. MetaNetX MNXR71302.
- ATP + Cob(I)yrinate a,c diamide + H+ → Adenosyl cobyrinate diamide + triphosphate(5-) in the cytosol. cob(I)yrinic acid a,c-diamide adenosyltransferase (EC 2.5.1.17), encoded by 1116471.3.1482_29.peg. MetaNetX MNXR82082.
- ATP + L-threonine → ADP + H+ + L-Threonine O-3-phosphate in the cytosol. L threonine kinase (EC 2.7.1.177), no gene assigned. MetaNetX MNXR27465.
- N1-(5-Phospho-alpha-D-ribosyl)-5,6-dimethylbenzimidazole + H2O → phosphate + N1-(alpha-D-ribosyl)-5,6-dimethylbenzimidazole in the cytosol. alpha-ribazole 5-phosphate phosphatase (EC 3.1.3.-), encoded by ECBCE008MS13_RS20025. MetaNetX MNXR4671.

Subsystem: Vitamin B12 metabolism